One subsystem of SRR9219969.asm1 (Gibbons-Lab/2021_microbiome_course_data), a genome-scale metabolic model of an organism or community that the file does not name: 23 reactions and 30 genes.
The model file names no subsystems; reactions are grouped by the subsystem or pathway that their identifiers have in BiGG, VMH, KEGG or MetaCyc, so a group may be only a fragment of its pathway.

1. L 3 aminoisobutyrate transaminase
   L-Alanine + (S)-Methylmalonate semialdehyde <-> L-3-Amino-isobutanoate + Pyruvate  (cytosol)
   Genes: k141_57_208

2. 2-aceto-2-hydroxybutanoate synthase, EC 2.2.1.6
   2-Oxobutanoate + H+ + Pyruvate -> (S)-2-Aceto-2-hydroxybutanoate + CO2  (cytosol)
   Genes: k141_101_4 or k141_106_107 or k141_48_60 or k141_48_61 or (k141_101_4 and k141_101_5) or (k141_101_4 and k141_48_60) or (k141_106_107 and k141_48_60) or (k141_48_60 and k141_48_61) or (k141_48_60 and k141_57_60) or (k141_67_14 and k141_67_15)
   Rhea 27654, 27655; KEGG R08648; MetaNetX MNXR95260

3. Ketol-acid reductoisomerase (2-Acetolactate), EC 1.1.1.86
   (S)-2-Aceto-2-hydroxybutanoate + H+ + NADPH <-> (R)-2,3-Dihydroxy-3-methylpentanoate + NADP+  (cytosol)
   Genes: k141_101_10
   Rhea 13493, 13494; MetaNetX MNXR100902

4. Dihydroxy-acid dehydratase (2,3-dihydroxy-3-methylpentanoate), EC 4.2.1.9
   (R)-2,3-Dihydroxy-3-methylpentanoate -> (S)-3-Methyl-2-oxopentanoate + H2O  (cytosol)
   Genes: k141_101_7 or k141_167_47
   Rhea 27694, 27695; KEGG R05070; MetaNetX MNXR97359

5. Isoleucine transaminase, EC 2.6.1.42
   2-Oxoglutarate + L-Isoleucine <-> (S)-3-Methyl-2-oxopentanoate + L-Glutamate  (cytosol)
   Genes: k141_101_6 or k141_17_57
   Rhea 24801, 24802; KEGG R02199; MetaNetX MNXR96228

6. Leucine transaminase, EC 2.6.1.42, 2.6.1.6, 2.6.1.67
   2-Oxoglutarate + L-Leucine <-> 4-Methyl-2-oxopentanoate + L-Glutamate  (cytosol)
   Genes: k141_101_6 or k141_17_57
   Rhea 18321, 18322; KEGG R01090; MetaNetX MNXR96229

7. Leucine transaminase (irreversible), EC 2.6.1.42, 2.6.1.6, 2.6.1.67
   4-Methyl-2-oxopentanoate + L-Glutamate -> 2-Oxoglutarate + L-Leucine  (cytosol)
   Genes: k141_101_6 or k141_128_85
   Rhea 18321, 18322; KEGG R01090; MetaNetX MNXR96229

8. Valine transaminase, EC 2.6.1.42, 2.6.1.6
   2-Oxoglutarate + L-Valine <-> 3-Methyl-2-oxobutanoate + L-Glutamate  (cytosol)
   Genes: k141_101_6 or k141_17_57
   Rhea 24813, 24814; KEGG R01214; MetaNetX MNXR96230

9. 2-isopropylmalate synthase, EC 2.3.3.13
   3-Methyl-2-oxobutanoate + Acetyl-CoA + H2O -> 3-Carboxy-3-hydroxy-4-methylpentanoate + CoA + H+  (cytosol)
   Genes: k141_48_63
   Rhea 21524, 21525; KEGG R01213; MetaNetX MNXR100879

10. 2-isopropylmalate hydratase, EC 4.2.1.33
   2-Isopropylmaleate + H2O <-> 3-Carboxy-3-hydroxy-4-methylpentanoate  (cytosol)
   Genes: k141_48_65 or k141_48_66 or (k141_48_65 and k141_48_66)
   Rhea 16293, 16294; KEGG R03968; MetaNetX MNXR100826

11. Valine-pyruvate aminotransferase, EC 2.6.1.66
   3-Methyl-2-oxobutanoate + L-Alanine <-> Pyruvate + L-Valine  (cytosol)
   Genes: k141_144_36
   Rhea 22912, 22913; KEGG R01215; MetaNetX MNXR105217

12. Acetolactate synthase, EC 2.2.1.6
   H+ + 2 Pyruvate -> (S)-2-Acetolactate + CO2  (cytosol)
   Genes: k141_101_4 or k141_101_8 or k141_106_107 or k141_48_60 or k141_48_61 or (k141_101_4 and k141_101_5) or (k141_101_4 and k141_48_60) or (k141_48_60 and k141_48_61) or (k141_48_60 and k141_57_60) or (k141_67_14 and k141_67_15)
   Rhea 25249, 25250; KEGG R00226; MetaNetX MNXR95271

13. Ketol-acid reductoisomerase (2,3-dihydroxy-3-methylbutanoate), EC 1.1.1.383, 1.1.1.86
   (R)-2,3-Dihydroxy-3-methylbutanoate + NADP+ <-> (S)-2-Acetolactate + H+ + NADPH  (cytosol)
   Genes: k141_101_10
   Rhea 22068, 22069; KEGG R04439; MetaNetX MNXR97523

14. 3-hydroxyisobutyryl-CoA hydrolase, EC 3.1.2.4
   (S)-3-Hydroxyisobutyryl-CoA + H2O -> 3-Hydroxy-2-methylpropanoate + CoA + H+  (cytosol)
   MetaNetX MNXR137943

15. Dihydroxy-acid dehydratase (2,3-dihydroxy-3-methylbutanoate), EC 4.2.1.9
   (R)-2,3-Dihydroxy-3-methylbutanoate -> 3-Methyl-2-oxobutanoate + H2O  (cytosol)
   Genes: k141_101_7 or k141_167_47
   Rhea 24809, 24810; KEGG R04441; MetaNetX MNXR97358

16. IBHH
   2 methylbutyraldehyde + NADH <-> H+ + Isobutanol + NAD+  (cytosol)
   Genes: k141_144_55 or k141_174_60

17. 3-isopropylmalate dehydrogenase, EC 1.1.1.85
   3-Carboxy-2-hydroxy-4-methylpentanoate + NAD+ -> 3-Carboxy-4-methyl-2-oxopentanoate + H+ + NADH  (cytosol)
   Genes: k141_167_101 or k141_17_13 or k141_48_64
   Rhea 10892, 10893; KEGG R04426; MetaNetX MNXR100878

18. 2-Oxo-4-methyl-3-carboxypentanoate decarboxylation, EC 1.1.1.85
   3-Carboxy-4-methyl-2-oxopentanoate + H+ -> 4-Methyl-2-oxopentanoate + CO2  (cytosol)
   Genes: k141_17_13 or k141_48_64 (can also be spontaneous)
   Rhea 25078, 25079; KEGG R01652; MetaNetX MNXR102180

19. 3-isopropylmalate dehydratase, EC 4.2.1.33
   3-Carboxy-2-hydroxy-4-methylpentanoate <-> 2-Isopropylmaleate + H2O  (cytosol)
   Genes: k141_48_65 or k141_48_66 or (k141_48_65 and k141_48_66)
   Rhea 10676, 10677; KEGG R04001; MetaNetX MNXR100827

20. Isovaleryl CoA synthetase
   3-Methylbutanoic acid + ATP + CoA -> AMP + Isovaleryl-CoA + Diphosphate  (cytosol)
   Genes: k141_95_14

21. Methylmalonate semialdehyde dehydrogenase, EC 1.2.1.27
   2-Methyl-3-oxopropanoate + CoA + NAD+ -> CO2 + NADH + Propanoyl-CoA  (cytosol)
   Genes: k141_106_172
   KEGG R00922; MetaNetX MNXR101662

22. L-threonine deaminase, EC 4.3.1.19
   L-Threonine -> 2-Oxobutanoate + Ammonium  (cytosol)
   Genes: k141_101_8 or k141_154_149 or k141_167_87 or k141_47_139 or k141_48_60 or k141_48_61
   Rhea 22108, 22109; KEGG R00996; MetaNetX MNXR104714

23. Isoleucine biosynthesi step i
   2-Oxobutanoate + Hydroxy ethyl Thiamin diphosphate -> (S)-2-Aceto-2-hydroxybutanoate + Thiamine diphosphate  (cytosol)
   Genes: (k141_101_4 and k141_101_5) or (k141_48_60 and k141_48_61) or (k141_67_14 and k141_67_15)
   MetaNetX MNXR105294

Genes: k141_57_208, k141_101_4, k141_106_107, k141_48_60, k141_48_61, k141_101_5, k141_57_60, k141_67_14, k141_67_15, k141_101_8, k141_101_7, k141_167_47, k141_144_55, k141_174_60, k141_101_6, k141_17_57, k141_167_101, k141_17_13, k141_48_64, k141_48_65, k141_48_66, k141_48_63, k141_95_14, k141_101_10, k141_128_85, k141_106_172, k141_154_149, k141_167_87, k141_47_139, k141_144_36

Subsystem: Valine, leucine, and isoleucine metabolism